iCTH754 (maranasgroup/iCTH669): Valine, leucine, and isoleucine metabolism
Organism: an organism or community that the file does not name
12 reactions and 12 genes.
The model file names no subsystems; reactions are grouped by the subsystem or pathway that their identifiers have in BiGG, VMH, KEGG or MetaCyc, so a group may be only a fragment of its pathway.

reaction | equation | compartment | EC | gene rule | PMID
IPPMIa: 3-isopropylmalate dehydratase | 3 Isopropylmalate c <-> 2 Isopropylmaleate c + H2O_c | cytosol | 4.2.1.33 | CLO1313_RS14655_CDS_1 [CLO1313_RS14655] or CLO1313_RS14650_CDS_1 [CLO1313_RS14650] | -
IPPMIb: 2-isopropylmalate hydratase | 2 Isopropylmalate c <-> 2 Isopropylmaleate c + H2O_c | cytosol | 4.2.1.33 | CLO1313_RS14655_CDS_1 [CLO1313_RS14655] or CLO1313_RS14650_CDS_1 [CLO1313_RS14650] | -
IPPS: 2-isopropylmalate synthase | 3 Methyl 2 oxobutanoate c + Acetyl CoA c + H2O_c -> 2 Isopropylmalate c + CoA_c + H plus c | cytosol | 2.3.3.13 | CLO1313_RS04395_CDS_1 [CLO1313_RS04395] or CLO1313_RS00545_CDS_1 [CLO1313_RS00545] or CLO1313_RS03665_CDS_1 [CLO1313_RS03665] | -
ACLS: Acetolactate synthase | H plus c + 2 Pyruvate_c -> ALCTT_c + CO2_c | cytosol | 2.2.1.6 | (CLO1313_RS00530_CDS_1 [CLO1313_RS00530] and CLO1313_RS00535_CDS_1 [CLO1313_RS00535]) or CLO1313_RS01575_CDS_1 [CLO1313_RS01575] | -
KARA1: Ketol-acid reductoisomerase (2,3-dihydroxy-3-methylbutanoate) | ALCTT_c + H plus c + NADPH_c -> 2 3 Dihydroxy isovalerate c + NADP_c | cytosol | 1.1.1.86 | GenBank_ketol__acid_reductoisomerase | -
DHAD1: Dihydroxy-acid dehydratase (2,3-dihydroxy-3-methylbutanoate) | 2 3 Dihydroxy isovalerate c -> 3 Methyl 2 oxobutanoate c + H2O_c | cytosol | 4.2.1.9 | CLO1313_RS01570_CDS_1 [CLO1313_RS01570] | -
VALTA: Valine transaminase | 2 Oxoglutarate c + L Valine c <-> 3 Methyl 2 oxobutanoate c + L Glutamate c | cytosol | 2.6.1.6, 2.6.1.42 | CLO1313_RS06910_CDS_1 [CLO1313_RS06910] | -
LEUTA: Leucine transaminase | 4MOP_c + L Glutamate c -> 2 Oxoglutarate c + L Leucine c | cytosol | 2.6.1.6, 2.6.1.42, 2.6.1.67 | CLO1313_RS06910_CDS_1 [CLO1313_RS06910] | -
ILETA: Isoleucine transaminase | 3MOP_c + L Glutamate c <-> 2 Oxoglutarate c + L Isoleucine c | cytosol | 2.6.1.42 | CLO1313_RS06910_CDS_1 [CLO1313_RS06910] | -
IPMD: 3-isopropylmalate dehydrogenase | 3 Isopropylmalate c + NAD_c <-> 2 isopropyl 3 oxosuccinate c + H plus c + NADH_c | cytosol | 1.1.1.85 | CLO1313_RS14645_CDS_1 [CLO1313_RS14645] | -
OMCDC: 2-Oxo-4-methyl-3-carboxypentanoate decarboxylation | 2 isopropyl 3 oxosuccinate c + H plus c -> 4MOP_c + CO2_c | cytosol | 1.1.1.85 | CLO1313_RS14645_CDS_1 [CLO1313_RS14645] | -
DHAD2: Dihydroxy acid dehydratase  2 3 dihydroxy 3 methylpentanoate | 2 3 Dihydroxy 3 methylvalerate c -> 3MOP_c + H2O_c | cytosol | 4.2.1.9 | CLO1313_RS01570_CDS_1 [CLO1313_RS01570] | -